One subsystem of AGORA2 Escherichia coli O104 H4 str ON2010, a genome-scale metabolic model of Escherichia coli O104 H4 str ON2010, version 2.01: 7 reactions and 6 genes.

1. carbamate hydro-lyase, EC 4.2.1.104
   Cyanate + Water -> Carbamate  (cytosol)
   Genes: WP_000616241.1 or O77_RS0102265

2. carbamate hydro-lyase, EC 4.2.1.104
   Carbamate + 2 proton <-> Carbon dioxide + Ammonium  (cytosol)
   Genes: O77_RS0102265 or WP_000616241.1

3. Cyanate C-N-lyase
   Cyanate + proton + Bicarbonate <-> Carbamate + Carbon dioxide  (cytosol)
   Genes: WP_000616241.1 or O77_RS0102265

4. NADH:hydroxylamine oxidoreductase
   Water + Nicotinamide adenine dinucleotide + Ammonium <-> 2 proton + Hydroxylamine + Nicotinamide adenine dinucleotide - reduced  (cytosol)
   Genes: O77_RS0105090 or WP_000458817.1

5. nitric oxide dioxygenase, EC 1.14.12.17
   Nicotinamide adenine dinucleotide - reduced + 2 Nitric oxide + 2 O2 -> proton + Nicotinamide adenine dinucleotide + 2 Nitrate  (cytosol)
   Genes: 1136217.3.2837_88.peg

6. nitric oxide dioxygenase, EC 1.14.12.17
   Nicotinamide adenine dinucleotide phosphate - reduced + 2 Nitric oxide + 2 O2 -> proton + Nicotinamide adenine dinucleotide phosphate + 2 Nitrate  (cytosol)
   Genes: 1136217.3.2837_88.peg

7. Ureidoglycolate hydrolase, EC 3.5.3.19
   Water + 2 proton + (-)-Ureidoglycolate -> Carbon dioxide + glyoxylate + 2 Ammonium  (cytosol)
   Genes: O77_RS0103060

Subsystem: Nitrogen metabolism